A KEGG organism pathway
Organism: Helicobacter pylori PeCan18 (Prokaryotes > Bacteria > Campylobacterota > Helicobacter)
Projected from a reference pathway through KEGG orthologs, so not all of it need apply to this organism.

Reactions:
2-Hydroxymuconate <=> gamma-Oxalocrotonate (R03966, EC 5.3.2.6). Catalysed by 4-oxalocrotonate tautomerase: HPPC18_04540.
Acetoacetyl-CoA => Acetyl-CoA. 2 Acetyl-CoA <=> CoA + Acetoacetyl-CoA (R00238, EC 2.3.1.9). Catalysed by acetyl-CoA C-acetyltransferase: HPPC18_03410.

This pathway is Benzoate degradation - Helicobacter pylori PeCan18.
KEGG pathway hca00362
Class: Metabolism > Xenobiotics biodegradation and metabolism
